One subsystem of 1386968.3 (emmamglass/PATHGENN), a genome-scale metabolic model of Francisella tularensis subsp. novicida PA10-7858: 9 reactions and 10 genes.
The model file names no subsystems; reactions are grouped by the subsystem or pathway that their identifiers have in BiGG, VMH, KEGG or MetaCyc, so a group may be only a fragment of its pathway.
The model names genes by KEGG entries, such as achr:C2U31_26965. These are probably homologs, not this organism's own genes.

- L-Fuculose1-phosphate ⇌ L-Lactaldehyde + Glycerone-phosphate in the cytosol. L-Fuculose-1-Phosphate Lactaldehyde-Lyase (EC 4.1.2.17), encoded by achr:C2U31_26965.
- D-fructose-1-phosphate ⇌ D-Glyceraldehyde + Glycerone-phosphate in the cytosol. D-Fructose 1-phosphate D-glyceraldehyde-3-phosphate-lyase (EC 4.1.2.13), encoded by ftn:FTN_1329.
- D-Mannose1-phosphate + GTP → PPi + GDP-mannose in the cytosol. Mannose-1-Phosphate Guanylyltransferase (EC 2.7.7.13), encoded by ful:C4N20_04100 or fcf:FNFX1_1452.
- GDP-mannose → GDP-4-dehydro-D-rhamnose + H2O in the cytosol. GDP-D-mannose 4,6-dehydratase (EC 4.2.1.47), encoded by hty:BN2458_PEG0800.
- D-Mannose1-phosphate ⇌ D-mannose-6-phosphate in the cytosol. D-Mannose 6-phosphate 1,6-phosphomutase (EC 5.4.2.8), encoded by ftd:AS84_1093.
- D-mannose-6-phosphate ⇌ 6-O-phosphonato-beta-D-fructofuranose in the cytosol. D-mannose-6-phosphate aldose-ketose-isomerase (EC 5.3.1.8), encoded by ftq:RO31_1016.
- ATP + D-Fructose ⇌ ADP + H+ + 6-O-phosphonato-beta-D-fructofuranose in the cytosol. ATP:D-fructose 6-phosphotransferase (EC 2.7.1.1, 2.7.1.4), encoded by ftn:FTN_0646.
- Levan + H2O ⇌ D-Fructose in the cytosol. beta-D-Fructan fructohydrolase (EC 3.2.1.80), encoded by marf:CJ739_2575.
- Protein N-pros-phosphohistidine + D-Fructose ⇌ Protein histidine + D-fructose-1-phosphate in the cytosol. Protein-N(pai)-phosphohistidine:sugar N(pai)-phosphotransferase (EC 2.7.1.69), encoded by aui:APT62_07080.

Genes: ftn:FTN_1329, hty:BN2458_PEG0800, achr:C2U31_26965, ftq:RO31_1016, ful:C4N20_04100, fcf:FNFX1_1452, ftn:FTN_0646, aui:APT62_07080, ftd:AS84_1093, marf:CJ739_2575

Subsystem: Fructose and mannose metabolism